One subsystem of GCA_900200035.1 (dienerlab/2026_strain_course), a genome-scale metabolic model of an organism or community that the file does not name: 3 reactions and 4 genes.

1. reduced ferredoxin:dinitrogen oxidoreductase (ATP-hydrolysing), EC 1.18.6.1
   16 H2O + 16 ATP + 8 Reducedferredoxin + N2 -> 16 Phosphate + 6 H+ + 2 NH3 + 16 ADP + 8 Oxidizedferredoxin + H2  (cytosol)
   Genes: (FZTC01000021_1_31 or FZTC01000021_1_35) and FZTC01000021_1_32

2. reduced ferredoxin:acetylene oxidoreductase (ATP-hydrolysing), EC 1.18.6.1
   8 H2O + 8 ATP + 4 Reducedferredoxin + Ethyne -> 8 Phosphate + 4 H+ + 8 ADP + 4 Oxidizedferredoxin + H2 + Ethylene  (cytosol)
   Genes: (FZTC01000021_1_31 or FZTC01000021_1_35) and FZTC01000021_1_32

3. L-alanyl-gamma-glutamate epimerase, EC 1.18.6.1
   L-alanine-D-glutamate <-> L-alanine-L-glutamate  (cytosol)
   Genes: ((FZTC01000021_1_31 or FZTC01000021_1_35) and FZTC01000021_1_32) or FZTC01000017_1_389

Subsystem: nitrogen fixation I (ferredoxin)